Tryptophan metabolism in Lacticaseibacillus casei
Subsystem of Lactobacillus casei strain P1 (Tjmoutinho/Lactobacillus), a genome-scale metabolic model of Lacticaseibacillus casei. It holds 4 reactions and 3 genes.
The model file names no subsystems; reactions are grouped by the subsystem or pathway that their identifiers have in BiGG, VMH, KEGG or MetaCyc, so a group may be only a fragment of its pathway.

reaction | equation | compartment | EC | gene rule | PMID
rxn03366 | H2O + NADP + 5-(2'-Formylethyl)-4,6-dihydroxypicolinate <=> NADPH + 2 H+ + 5-(2'-Carboxyethyl)-4,6-dihydroxypicolinate | cytosol | 1.2.1.- | 1582__SBML_DOTiSBML_DOT__peg_._1500 | -
rxn03365 | H2O + NAD + 5-(2'-Formylethyl)-4,6-dihydroxypicolinate <=> NADH + 2 H+ + 5-(2'-Carboxyethyl)-4,6-dihydroxypicolinate | cytosol | 1.2.1.- | 1582__SBML_DOTiSBML_DOT__peg_._1500 | -
2-oxoadipate dehydrogenase complex | NAD + CoA + H+ + 2-Oxoadipate <=> NADH + CO2 + Glutaryl-CoA | cytosol | 1.2.4.2, 1.8.1.4, 2.3.1.61 | 1582__SBML_DOTiSBML_DOT__peg_._1069 | -
Indole-3-acetamide amidohydrolase | H2O + Indole-3-acetamide => NH3 + Indoleacetate | cytosol | 3.5.1.4 | 1582__SBML_DOTiSBML_DOT__peg_._496 | -